Cyanoamino acid metabolism in Clostridium difficile BI1
Subsystem of Path2Models BMID000000142160, a genome-scale metabolic model of Clostridium difficile BI1. It holds 5 reactions and 7 genes.
The model assigns no subsystems; reactions are grouped by the KEGG pathway of their KEGG reaction, so a group may be only a fragment of its pathway. Arrows are two-way because the pipeline did not curate directions.

reaction | equation | compartment | EC | gene rule | PMID
MNXR2619_i: 5,10-Methylenetetrahydrofolate:glycine hydroxymethyltransferase | (6R)-5,10-methylenetetrahydrofolate + H2O + glycine ⇌ L-serine + (6S)-5,6,7,8-tetrahydrofolate | intracellular | 2.1.2.1 | CDBI1_13280 or CDBI1_13860 | -
MNXR41383_i: (5-Glutamyl)-peptide:amino-acid 5-glutamyltransferase | H2O + gamma-Glutamyl-beta-cyanoalanine ⇌ H(+) + 3-cyano-L-alaninate + L-glutamate | intracellular | 2.3.2.2 | CDBI1_07195 | -
MNXR59575_i: gamma-Glutamyl-beta-aminopropiononitrile amidohydrolase | H2O + gamma-glutamyl-beta-aminopropiononitrile ⇌ β-aminopropionitrile + L-glutamate | intracellular | 2.3.2.2 | CDBI1_07195 | -
MNXR844_i: L-aspartate:ammonia ligase (AMP-forming) | H(+) + diphosphate(3-) + AMP + L-asparagine zwitterion ⇌ NH4(+) + ATP + L-aspartate(1-) | intracellular | 6.3.1.1, 6.3.5.4 | CDBI1_13120 or CDBI1_01920 or CDBI1_08035 or CDBI1_12235 | -
MNXR842_i: L-Asparagine amidohydrolase | NH4(+) + L-aspartate(1-) ⇌ L-asparagine zwitterion + H2O | intracellular | 3.5.1.1, 3.5.1.38, 3.5.5.4 | CDBI1_12235 or CDBI1_01920 or CDBI1_08035 or CDBI1_13120 | -